AGORA2 Escherichia coli O104 H4 str 11 4623: Vitamin B2 metabolism
Organism: Escherichia coli O104 H4 str 11 4623
14 reactions and 18 genes.

- D-ribulose 5-phosphate(2-) -> 3,4-dihydroxy-2-butanone 4-phosphate + Formate + H+ in the cytosol. 3,4-Dihydroxy-2-butanone-4-phosphate synthase (EC 4.1.99.12), encoded by 1068616.3.2532_6.peg. MetaNetX MNXR26412.
- 4-(1-D-Ribitylamino)-5-aminouracil + 3,4-dihydroxy-2-butanone 4-phosphate -> 6,7-Dimethyl-8-(1-D-ribityl)lumazine + 2 H2O + phosphate in the cytosol. riboflavin synthase (EC 2.5.1.9), encoded by 1068616.3.4506_8.peg. MetaNetX MNXR82301.
- 2 6,7-Dimethyl-8-(1-D-ribityl)lumazine -> 4-(1-D-Ribitylamino)-5-aminouracil + Riboflavin in the cytosol. riboflavin synthase (EC 2.5.1.9), encoded by 1068616.3.863_10.peg. MetaNetX MNXR84099.
- ATP + Riboflavin -> ADP + FMN + H+ in the cytosol. Riboflavin Kinase (EC 2.7.1.26), encoded by 1068616.3.4086_19_17.peg. KEGG R00549; MetaNetX MNXR103429.
- ATP + FMN + H+ -> FAD + Diphosphate in the cytosol. FMN Adenylyltransferase (EC 2.7.7.2), encoded by 1068616.3.4086_19_17.peg. Rhea 17240; KEGG R00161; MetaNetX MNXR95501.
- FMN + H+ + NADH -> Reduced FMN + NAD+ in the cytosol. FMN reductase (EC 1.5.1.29), encoded by EUJG_RS01325 or WP_001028096.1. MetaNetX MNXR69003.
- 2,5-Diamino-6-(ribosylamino)-4-(3H)-pyrimidinone 5-phosphate + H2O + H+ -> 5-Amino-6-(5-phosphoribosylamino)uracil + Ammonium in the cytosol. diaminohydroxyphosphoribosylaminopryrimidine deaminase (25drapp) (EC 3.5.4.26), encoded by 1068616.3.4505_2_5.peg.
- 5-Amino-6-(5-phosphoribosylamino)uracil + H+ + NADPH -> 5-Amino-6-(5-phosphoribitylamino)uracil + NADP+ in the cytosol. 5-amino-6-(5-phosphoribosylamino)uracil reductase (EC 1.1.1.193), encoded by 1068616.3.4505_2_5.peg. MetaNetX MNXR745.
- 5-Amino-6-(5-phosphoribitylamino)uracil + H2O -> 4-(1-D-Ribitylamino)-5-aminouracil + phosphate in the cytosol. pyrimidine phosphatase (EC 3.1.3.-), encoded by WP_001299673.1. MetaNetX MNXR4352.
- 4 Fe2+ + 4 H+ + O2 -> 4 Fe3+ + 2 H2O in the cytosol. Ferroxidase (EC 1.16.3.1), encoded by EUJG_RS01960. MetaNetX MNXR2250.
- GTP + 3 H2O -> 2,5-Diamino-6-hydroxy-4-(5-phosphoribosylamino)-pyrimidine + Formate + 2 H+ + Diphosphate in the cytosol. GTP cyclohydrolase II (EC 3.5.4.25), encoded by 1068616.3.454.peg. MetaNetX MNXR2835.
- 2,5-Diamino-6-hydroxy-4-(5-phosphoribosylamino)-pyrimidine + H2O + H+ -> 5-Amino-6-(5-phosphoribosylamino)uracil + Ammonium in the cytosol. diaminohydroxyphosphoribosylaminopyrimidine deaminase (EC 3.5.4.26), encoded by (EUJG_RS04060 and EUJG_RS04060) or (WP_001295158.1 or EUJG_RS14575). MetaNetX MNXR82287.
- ATP + GTP -> AMP + Guanosine 3-diphosphate 5-triphosphate + H+ in the cytosol. GTP diphosphokinase (EC 2.7.6.5), encoded by EUJG_RS15090 or EUJG_RS10320 or WP_000226815.1. MetaNetX MNXR69192.
- H2O + NMN -> phosphate + N-Ribosylnicotinamide in the cytosol. 5-Nucleotidase (dTMP) (EC 3.1.3.35, 3.1.3.5, 3.1.3.89), encoded by EUJG_RS03720 or EUJG_RS08000. MetaNetX MNXR15016.

Genes: 1068616.3.4505_2_5.peg, 1068616.3.2532_6.peg, EUJG_RS04060, WP_001295158.1, EUJG_RS14575, EUJG_RS01960, 1068616.3.4086_19_17.peg, EUJG_RS01325, WP_001028096.1, 1068616.3.454.peg, EUJG_RS15090, EUJG_RS10320, WP_000226815.1, EUJG_RS03720, EUJG_RS08000, WP_001299673.1, 1068616.3.4506_8.peg, 1068616.3.863_10.peg